Pathway: Fatty acid metabolism - Edwardsiella hoshinae
KEGG pathway eho01212
Organism: Edwardsiella hoshinae (Prokaryotes > Bacteria > Enterobacteria > Edwardsiella)
Derived from the reference map by orthology, which does not show that the pathway is active here.
Only part of this genome's gene assignments is listed here.
Class: Pathway map

[Fatty acid biosynthesis, elongation (module M00083, complete in this genome)]
Step 1: Acetyl-[acyl-carrier protein] + Malonyl-[acyl-carrier protein] => Acetoacetyl-[acp]. Acetyl-[acyl-carrier protein] + Malonyl-[acyl-carrier protein] <=> Acetoacetyl-[acp] + CO2 + Acyl-carrier protein (R04355, EC 2.3.1.179, 2.3.1.41). Catalysed by 3-oxoacyl-[acyl-carrier-protein] synthase I: A9798_05050; 3-oxoacyl-[acyl-carrier-protein] synthase II: A9798_06490.
Step 2: Acetoacetyl-[acp] => (3R)-3-Hydroxybutanoyl-[acyl-carrier protein]. (3R)-3-Hydroxybutanoyl-[acyl-carrier protein] + NADP+ <=> Acetoacetyl-[acp] + NADPH + H+ (R04533, EC 1.1.1.100). Catalysed by 3-oxoacyl-[acyl-carrier protein] reductase: A9798_05160, fabG (A9798_06480).
Step 3: (3R)-3-Hydroxybutanoyl-[acyl-carrier protein] => But-2-enoyl-[acyl-carrier protein]. (3R)-3-Hydroxybutanoyl-[acyl-carrier protein] <=> But-2-enoyl-[acyl-carrier protein] + H2O (R04428, EC 4.2.1.59). Catalysed by 3-hydroxyacyl-[acyl-carrier protein] dehydratase / trans-2-decenoyl-[acyl-carrier protein] isomerase: A9798_10390; 3-hydroxyacyl-[acyl-carrier-protein] dehydratase: A9798_12810.
Step 4: But-2-enoyl-[acyl-carrier protein] => Butyryl-[acp]. Butyryl-[acp] + NAD+ <=> But-2-enoyl-[acyl-carrier protein] + NADH + H+ (R04429, EC 1.3.1.9). Catalysed by enoyl-[acyl-carrier protein] reductase / trans-2-enoyl-CoA reductase (NAD+): A9798_08810.
Step 5: Butyryl-[acp] + Malonyl-[acyl-carrier protein] => 3-Oxohexanoyl-[acp]. Butyryl-[acp] + Malonyl-[acyl-carrier protein] <=> 3-Oxohexanoyl-[acp] + CO2 + Acyl-carrier protein (R04952, EC 2.3.1.179, 2.3.1.41). Catalysed by 3-oxoacyl-[acyl-carrier-protein] synthase I: A9798_05050; 3-oxoacyl-[acyl-carrier-protein] synthase II: A9798_06490.
Step 6: 3-Oxohexanoyl-[acp] => (3R)-3-Hydroxyhexanoyl-[acyl-carrier protein]. (3R)-3-Hydroxyhexanoyl-[acyl-carrier protein] + NADP+ <=> 3-Oxohexanoyl-[acp] + NADPH + H+ (R04953, EC 1.1.1.100). Catalysed by 3-oxoacyl-[acyl-carrier protein] reductase: A9798_05160, fabG.
Step 7: (3R)-3-Hydroxyhexanoyl-[acyl-carrier protein] => trans-Hex-2-enoyl-[acp]. (3R)-3-Hydroxyhexanoyl-[acyl-carrier protein] <=> trans-Hex-2-enoyl-[acp] + H2O (R04954, EC 4.2.1.59). Catalysed by 3-hydroxyacyl-[acyl-carrier protein] dehydratase / trans-2-decenoyl-[acyl-carrier protein] isomerase: A9798_10390; 3-hydroxyacyl-[acyl-carrier-protein] dehydratase: A9798_12810.
Step 8: trans-Hex-2-enoyl-[acp] => Hexanoyl-[acp]. Hexanoyl-[acp] + NAD+ <=> trans-Hex-2-enoyl-[acp] + NADH + H+ (R04955, EC 1.3.1.9). Catalysed by enoyl-[acyl-carrier protein] reductase / trans-2-enoyl-CoA reductase (NAD+): A9798_08810.
Step 9: Hexanoyl-[acp] + Malonyl-[acyl-carrier protein] => 3-Oxooctanoyl-[acp]. Hexanoyl-[acp] + Malonyl-[acyl-carrier protein] <=> 3-Oxooctanoyl-[acp] + CO2 + Acyl-carrier protein (R04957, EC 2.3.1.179, 2.3.1.41). Catalysed by 3-oxoacyl-[acyl-carrier-protein] synthase I: A9798_05050; 3-oxoacyl-[acyl-carrier-protein] synthase II: A9798_06490.
Step 10: 3-Oxooctanoyl-[acp] => (3R)-3-Hydroxyoctanoyl-[acyl-carrier protein]. (3R)-3-Hydroxyoctanoyl-[acyl-carrier protein] + NADP+ <=> 3-Oxooctanoyl-[acp] + NADPH + H+ (R04536, EC 1.1.1.100). Catalysed by 3-oxoacyl-[acyl-carrier protein] reductase: A9798_05160, fabG.
Step 11: (3R)-3-Hydroxyoctanoyl-[acyl-carrier protein] => trans-Oct-2-enoyl-[acp]. (3R)-3-Hydroxyoctanoyl-[acyl-carrier protein] <=> trans-Oct-2-enoyl-[acp] + H2O (R04537, EC 4.2.1.59). Catalysed by 3-hydroxyacyl-[acyl-carrier protein] dehydratase / trans-2-decenoyl-[acyl-carrier protein] isomerase: A9798_10390; 3-hydroxyacyl-[acyl-carrier-protein] dehydratase: A9798_12810.
Step 12: trans-Oct-2-enoyl-[acp] => Octanoyl-[acp]. Octanoyl-[acp] + NAD+ <=> trans-Oct-2-enoyl-[acp] + NADH + H+ (R04958, EC 1.3.1.9). Catalysed by enoyl-[acyl-carrier protein] reductase / trans-2-enoyl-CoA reductase (NAD+): A9798_08810.
Step 13: Octanoyl-[acp] + Malonyl-[acyl-carrier protein] => 3-Oxodecanoyl-[acp]. Octanoyl-[acp] + Malonyl-[acyl-carrier protein] <=> 3-Oxodecanoyl-[acp] + CO2 + Acyl-carrier protein (R04960, EC 2.3.1.179, 2.3.1.41). Catalysed by 3-oxoacyl-[acyl-carrier-protein] synthase I: A9798_05050; 3-oxoacyl-[acyl-carrier-protein] synthase II: A9798_06490.
Step 14: 3-Oxodecanoyl-[acp] => (3R)-3-Hydroxydecanoyl-[acyl-carrier protein]. (3R)-3-Hydroxydecanoyl-[acyl-carrier protein] + NADP+ <=> 3-Oxodecanoyl-[acp] + NADPH (R04534, EC 1.1.1.100). Catalysed by 3-oxoacyl-[acyl-carrier protein] reductase: A9798_05160, fabG.
Step 15: (3R)-3-Hydroxydecanoyl-[acyl-carrier protein] => trans-Dec-2-enoyl-[acp]. (3R)-3-Hydroxydecanoyl-[acyl-carrier protein] <=> trans-Dec-2-enoyl-[acp] + H2O (R04535, EC 4.2.1.59). Catalysed by 3-hydroxyacyl-[acyl-carrier protein] dehydratase / trans-2-decenoyl-[acyl-carrier protein] isomerase: A9798_10390; 3-hydroxyacyl-[acyl-carrier-protein] dehydratase: A9798_12810.
Step 16: trans-Dec-2-enoyl-[acp] => Decanoyl-[acp]. Decanoyl-[acp] + NAD+ <=> trans-Dec-2-enoyl-[acp] + NADH + H+ (R04961, EC 1.3.1.9). Catalysed by enoyl-[acyl-carrier protein] reductase / trans-2-enoyl-CoA reductase (NAD+): A9798_08810.
Step 17: Decanoyl-[acp] + Malonyl-[acyl-carrier protein] => 3-Oxododecanoyl-[acp]. Decanoyl-[acp] + Malonyl-[acyl-carrier protein] <=> 3-Oxododecanoyl-[acp] + CO2 + Acyl-carrier protein (R04963, EC 2.3.1.179, 2.3.1.41). Catalysed by 3-oxoacyl-[acyl-carrier-protein] synthase I: A9798_05050; 3-oxoacyl-[acyl-carrier-protein] synthase II: A9798_06490.
Step 18: 3-Oxododecanoyl-[acp] => (3R)-3-Hydroxydodecanoyl-[acyl-carrier protein]. (3R)-3-Hydroxydodecanoyl-[acyl-carrier protein] + NADP+ <=> 3-Oxododecanoyl-[acp] + NADPH + H+ (R04964, EC 1.1.1.100). Catalysed by 3-oxoacyl-[acyl-carrier protein] reductase: A9798_05160, fabG.
Step 19: (3R)-3-Hydroxydodecanoyl-[acyl-carrier protein] => trans-Dodec-2-enoyl-[acp]. (3R)-3-Hydroxydodecanoyl-[acyl-carrier protein] <=> trans-Dodec-2-enoyl-[acp] + H2O (R04965, EC 4.2.1.59). Catalysed by 3-hydroxyacyl-[acyl-carrier protein] dehydratase / trans-2-decenoyl-[acyl-carrier protein] isomerase: A9798_10390; 3-hydroxyacyl-[acyl-carrier-protein] dehydratase: A9798_12810.
Step 20: trans-Dodec-2-enoyl-[acp] => Dodecanoyl-[acyl-carrier protein]. Dodecanoyl-[acyl-carrier protein] + NAD+ <=> trans-Dodec-2-enoyl-[acp] + NADH + H+ (R04724, EC 1.3.1.9). Catalysed by enoyl-[acyl-carrier protein] reductase / trans-2-enoyl-CoA reductase (NAD+): A9798_08810.
Step 21: Dodecanoyl-[acyl-carrier protein] + Malonyl-[acyl-carrier protein] => 3-Oxotetradecanoyl-[acp]. Dodecanoyl-[acyl-carrier protein] + Malonyl-[acyl-carrier protein] <=> 3-Oxotetradecanoyl-[acp] + CO2 + Acyl-carrier protein (R04726, EC 2.3.1.179, 2.3.1.41). Catalysed by 3-oxoacyl-[acyl-carrier-protein] synthase I: A9798_05050; 3-oxoacyl-[acyl-carrier-protein] synthase II: A9798_06490.
Step 22: 3-Oxotetradecanoyl-[acp] => (3R)-3-Hydroxytetradecanoyl-[acyl-carrier protein]. (3R)-3-Hydroxytetradecanoyl-[acyl-carrier protein] + NADP+ <=> 3-Oxotetradecanoyl-[acp] + NADPH + H+ (R04566, EC 1.1.1.100). Catalysed by 3-oxoacyl-[acyl-carrier protein] reductase: A9798_05160, fabG.
Step 23: (3R)-3-Hydroxytetradecanoyl-[acyl-carrier protein] => trans-Tetradec-2-enoyl-[acp]. (3R)-3-Hydroxytetradecanoyl-[acyl-carrier protein] <=> trans-Tetradec-2-enoyl-[acp] + H2O (R04568, EC 4.2.1.59). Catalysed by 3-hydroxyacyl-[acyl-carrier protein] dehydratase / trans-2-decenoyl-[acyl-carrier protein] isomerase: A9798_10390; 3-hydroxyacyl-[acyl-carrier-protein] dehydratase: A9798_12810.
Step 24: trans-Tetradec-2-enoyl-[acp] => Tetradecanoyl-[acp]. Tetradecanoyl-[acp] + NAD+ <=> trans-Tetradec-2-enoyl-[acp] + NADH + H+ (R04966, EC 1.3.1.9). Catalysed by enoyl-[acyl-carrier protein] reductase / trans-2-enoyl-CoA reductase (NAD+): A9798_08810.
Step 25: Tetradecanoyl-[acp] + Malonyl-[acyl-carrier protein] => 3-Oxohexadecanoyl-[acp]. Tetradecanoyl-[acp] + Malonyl-[acyl-carrier protein] <=> 3-Oxohexadecanoyl-[acp] + CO2 + Acyl-carrier protein (R04968, EC 2.3.1.179, 2.3.1.41). Catalysed by 3-oxoacyl-[acyl-carrier-protein] synthase I: A9798_05050; 3-oxoacyl-[acyl-carrier-protein] synthase II: A9798_06490.
Step 26: 3-Oxohexadecanoyl-[acp] => (3R)-3-Hydroxypalmitoyl-[acyl-carrier protein]. (3R)-3-Hydroxypalmitoyl-[acyl-carrier protein] + NADP+ <=> 3-Oxohexadecanoyl-[acp] + NADPH + H+ (R04543, EC 1.1.1.100). Catalysed by 3-oxoacyl-[acyl-carrier protein] reductase: A9798_05160, fabG.
Step 27: (3R)-3-Hydroxypalmitoyl-[acyl-carrier protein] => trans-Hexadec-2-enoyl-[acp]. (3R)-3-Hydroxypalmitoyl-[acyl-carrier protein] <=> trans-Hexadec-2-enoyl-[acp] + H2O (R04544, EC 4.2.1.59). Catalysed by 3-hydroxyacyl-[acyl-carrier protein] dehydratase / trans-2-decenoyl-[acyl-carrier protein] isomerase: A9798_10390; 3-hydroxyacyl-[acyl-carrier-protein] dehydratase: A9798_12810.
Step 28: trans-Hexadec-2-enoyl-[acp] => Hexadecanoyl-[acp]. Hexadecanoyl-[acp] + NAD+ <=> trans-Hexadec-2-enoyl-[acp] + NADH + H+ (R04969, EC 1.3.1.9). Catalysed by enoyl-[acyl-carrier protein] reductase / trans-2-enoyl-CoA reductase (NAD+): A9798_08810.

[Fatty acid biosynthesis, initiation (module M00082, complete in this genome)]
Step 1: Acetyl-CoA => Malonyl-CoA. ATP + Acetyl-CoA + HCO3- <=> ADP + Orthophosphate + Malonyl-CoA (R00742, EC 6.4.1.2). Catalysed by acetyl-CoA carboxylase, biotin carboxylase subunit: A9798_01750; acetyl-CoA carboxylase carboxyl transferase subunit alpha: A9798_12785; acetyl-CoA carboxylase carboxyl transferase subunit beta: A9798_05130; acetyl-CoA carboxylase biotin carboxyl carrier protein: A9798_01755.
Step 2: Malonyl-CoA => Malonyl-[acyl-carrier protein]. Malonyl-CoA + Acyl-carrier protein <=> CoA + Malonyl-[acyl-carrier protein] (R01626, EC 2.3.1.39). Catalysed by [acyl-carrier-protein] S-malonyltransferase: A9798_06475.
Step 3: From the substrate of step 1: Acetyl-CoA => Acetyl-[acyl-carrier protein]. Reaction R01624.
Step 4: Acetyl-[acyl-carrier protein] + Malonyl-[acyl-carrier protein] => Acetoacetyl-[acp]. Reaction R04355 (A9798_05050, A9798_06490), as in step 1 of module M00083.
Alternative to steps 3-4: Acetyl-CoA + Malonyl-[acyl-carrier protein] => Acetoacetyl-[acp]. Acetyl-CoA + Malonyl-[acyl-carrier protein] <=> Acetoacetyl-[acp] + CoA + CO2 (R10707, EC 2.3.1.180). Catalysed by 3-oxoacyl-[acyl-carrier-protein] synthase III: A9798_06470.

[Further reactions]
3-Oxohexanoyl-CoA <=> Butanoyl-CoA + Acetyl-CoA. Acetyl-CoA + Butanoyl-CoA <=> CoA + 3-Oxohexanoyl-CoA (R01177, EC 2.3.1.9). Catalysed by acetyl-CoA C-acetyltransferase: A9798_06390, A9798_07045.
Acetoacetyl-CoA <=> Acetyl-CoA. 2 Acetyl-CoA <=> CoA + Acetoacetyl-CoA (R00238, EC 2.3.1.9). Catalysed by acetyl-CoA C-acetyltransferase: A9798_06390, A9798_07045.
Hexadecanoic acid => Palmitoyl-CoA. ATP + Hexadecanoic acid + CoA <=> AMP + Palmitoyl-CoA + Diphosphate (R01280, EC 6.2.1.3). Catalysed by long-chain-fatty-acid---CoA ligase: A9798_09705, A9798_13400.
Hexadecanoyl-[acp] => 3-Oxostearoyl-[acp]. Hexadecanoyl-[acp] + Malonyl-[acyl-carrier protein] <=> 3-Oxostearoyl-[acp] + Acyl-carrier protein + CO2 (R07762, EC 2.3.1.179, 2.3.1.41). Catalysed by 3-oxoacyl-[acyl-carrier-protein] synthase I: A9798_05050; 3-oxoacyl-[acyl-carrier-protein] synthase II: A9798_06490.
3-Oxostearoyl-[acp] => (3R)-3-Hydroxyoctadecanoyl-[acyl-carrier protein]. 3-Oxostearoyl-[acp] + NADPH + H+ <=> (3R)-3-Hydroxyoctadecanoyl-[acyl-carrier protein] + NADP+ (R07763, EC 1.1.1.100). Catalysed by 3-oxoacyl-[acyl-carrier protein] reductase: A9798_05160, fabG.
(3R)-3-Hydroxyoctadecanoyl-[acyl-carrier protein] => (2E)-Octadecenoyl-[acp]. (3R)-3-Hydroxyoctadecanoyl-[acyl-carrier protein] <=> (2E)-Octadecenoyl-[acp] + H2O (R07764, EC 2.3.1.-, 4.2.1.-). Catalysed by 3-hydroxyacyl-[acyl-carrier-protein] dehydratase: A9798_12810.

[Modules complete in this genome]
beta-Oxidation, acyl-CoA synthesis (M00086)
Fatty acid biosynthesis, initiation (M00082)
Fatty acid biosynthesis, elongation (M00083)
